One subsystem of 158879.11 (emmamglass/PATHGENN), a genome-scale metabolic model of Staphylococcus aureus subsp. aureus N315: 3 reactions and 2 genes.
The model file names no subsystems; reactions are grouped by the subsystem or pathway that their identifiers have in BiGG, VMH, KEGG or MetaCyc, so a group may be only a fragment of its pathway.
Identifiers like sau:SA1980 are KEGG genes, often of other species, which seem to stand in for this genome's matching genes.

1. Ornithine Racemase, EC 5.1.1.10, 5.1.1.12, 5.1.1.9
   Ornithine <-> D-Ornithine  (cytosol)
   Genes: sau:SA1980

2. D-Ornithine:2-oxoglutarate aminotransferase, EC 2.6.1.21
   D-Ornithine + 2-Oxo acid <-> 2-Oxo-5-aminovalerate + D-Amino acid  (cytosol)
   Genes: sau:SA1571

3. D-Arginine:2-oxoglutarate aminotransferase, EC 2.6.1.21
   D-Arginine + 2-Oxo acid <-> 2-Oxo-5-guanidinopentanoate + D-Amino acid  (cytosol)
   Genes: sau:SA1571

Genes: sau:SA1980, sau:SA1571

Subsystem: D-Arginine and D-ornithine metabolism